One subsystem of Staphylococcus_intermedius_ATCC_27335 (opencobra/cobratoolbox), a genome-scale metabolic model of Staphylococcus intermedius: 3 reactions and 2 genes.

1. acetolactate decarboxylase, EC 4.1.1.5
   (S)-2-Acetolactate + H+ -> (R)-Acetoin + CO2  (cytosol)
   Genes: g.31991.CDS.477

2. R R butanediol dehydrogenase, EC 1.1.1.4
   R R 2 3 Butanediol + NAD+ <-> (R)-Acetoin + H+ + NADH  (cytosol)
   Genes: g.31991.CDS.1308

3. (S,S)-Butane-2,3-diol:NAD+ oxidoreductase
   (S,S)-2,3-Butanediol + NAD+ <-> (S)-Acetoin + H+ + NADH  (cytosol)
   Genes: g.31991.CDS.1308

Genes: g.31991.CDS.477, g.31991.CDS.1308

Subsystem: Butanoate metabolism